One subsystem of 907262.3 (emmamglass/Gardnerella_Pangenome), a genome-scale metabolic model of Gardnerella vaginalis 41V: 4 reactions and 4 genes.
The model file names no subsystems; reactions are grouped by the subsystem or pathway that their identifiers have in BiGG, VMH, KEGG or MetaCyc, so a group may be only a fragment of its pathway.
The model names genes by KEGG entries, such as hde:HDEF_2129. These are probably homologs, not this organism's own genes.

1. Glyoxalase Ii, EC 3.1.2.6
   H2O + (R)-S-Lactoylglutathione <=> GSH + D-Lactate + H+  (cytosol)
   Genes: hde:HDEF_2129

2. NTP:pyruvate O2-phosphotransferase, EC 2.7.1.40
   NTP + Pyruvate <=> NDP + Phosphoenolpyruvate + H+  (cytosol)
   Genes: gvh:HMPREF9231_0596

3. Phosphoenolpyruvate Carboxylase, EC 4.1.1.31
   Phosphoenolpyruvate + H2O + CO2 <=> Oxaloacetate + Phosphate + H+  (cytosol)
   Genes: gvh:HMPREF9231_0029

4. Pyruvate Formate Lyase, EC 2.3.1.54
   CoA + Pyruvate <=> Acetyl-CoA + Formate  (cytosol)
   Genes: gvg:HMPREF0421_20633

Genes: hde:HDEF_2129, gvh:HMPREF9231_0029, gvh:HMPREF9231_0596, gvg:HMPREF0421_20633

Subsystem: Pyruvate metabolism